blankName (saracardoso/Metabolic_Models): Glycosylphosphatidylinositol (GPI)-anchor biosynthesis
Organism: Homo sapiens
29 reactions and 25 genes.

1. MAR08379, EC 2.4.1.198
   PI pool + UDP-N-acetylglucosamine => H+ + N-acetyl-D-glucosaminylphosphatidylinositol + UDP  (cytosol)
   Genes: (PIGQ and PIGH and PIGC and PIGA) or HERC3 or PYURF or PIGP or PIGY

2. MAR08380, EC 3.5.1.89
   H2O + N-acetyl-D-glucosaminylphosphatidylinositol => 6-(alpha-D-glucosaminyl)-1-phosphatidyl-1D-myo-inositol + acetate  (cytosol)
   Genes: PIGL

3. MAR08381, EC 2.3.-.-
   6-(alpha-D-glucosaminyl)-1-phosphatidyl-1D-myo-inositol + palmitoyl-CoA => CoA + glucosaminyl-acylphosphatidylinositol  (cytosol)
   Genes: PIGW

4. MAR07185, EC 2.4.1.198
   PI pool + UDP-N-acetylglucosamine => H+ + N-acetyl-D-glucosaminylphosphatidylinositol + UDP  (endoplasmic reticulum)
   Genes: (PIGQ and PIGH and PIGC and PIGA) or HERC3 or PYURF or PIGP or PIGY

5. MAR07186, EC 3.5.1.89
   H2O + N-acetyl-D-glucosaminylphosphatidylinositol => 6-(alpha-D-glucosaminyl)-1-phosphatidyl-1D-myo-inositol + acetate  (endoplasmic reticulum)
   Genes: PIGL

6. MAR07187, EC 2.3.-.-
   6-(alpha-D-glucosaminyl)-1-phosphatidyl-1D-myo-inositol + palmitoyl-CoA => CoA + glucosaminyl-acylphosphatidylinositol  (endoplasmic reticulum)
   Genes: PIGW

7. MAR08383, EC 2.4.1.-
   dolichyl-phosphate-D-mannose + glucosaminyl-acylphosphatidylinositol => dolichyl-phosphate + H+ + mgacpail heparan sulfate  (endoplasmic reticulum)
   Genes: PIGM and PIGX

8. MAR08384, EC 2.4.1.-
   dolichyl-phosphate-D-mannose + mgacpail heparan sulfate => dolichyl-phosphate + H+ + m2gacpail heparan sulfate  (endoplasmic reticulum)
   Genes: PIGV

9. MAR08385, EC 2.4.1.-
   dolichyl-phosphate-D-mannose + m2gacpail heparan sulfate => dolichyl-phosphate + H+ + m3gacpail heparan sulfate  (endoplasmic reticulum)
   Genes: PIGB

10. MAR08393
   m3gacpail heparan sulfate + PE-LD pool => 1,2-diacylglycerol-LD-PE pool + em3gacpail heparan sulfate  (endoplasmic reticulum)
   Genes: PIGF or PIGO or PIGG

11. MAR08395
   em3gacpail heparan sulfate + PE-LD pool => 1,2-diacylglycerol-LD-PE pool + emem2gacpail heparan sulfate  (endoplasmic reticulum)
   Genes: PIGF or PIGG

12. MAR08399, EC 2.7.-.-
   emem2gacpail heparan sulfate + PE-LD pool => 1,2-diacylglycerol-LD-PE pool + gpi heparan sulfate  (endoplasmic reticulum)
   Genes: PIGN

13. MAR08404
   glycophosphatidylinositol-(GPI)-anchored-protein-precursor + gpi heparan sulfate => gpi_prot heparan sulfate + gpi_sig  (endoplasmic reticulum)
   Genes: PIGS and PIGU and PIGT and PIGK and GPAA1

14. MAR08405, EC 3.1.-.-
   gpi_prot heparan sulfate + H2O => dgpi_prot heparan sulfate + H+ + palmitate  (endoplasmic reticulum)
   Genes: PGAP1

15. MAR08397, EC 2.7.-.-
   em3gacpail heparan sulfate + PE-LD pool => 1,2-diacylglycerol-LD-PE pool + em2emgacpail heparan sulfate  (endoplasmic reticulum)
   Genes: PIGN Closed in the default model.

16. MAR08390, EC 2.4.1.-
   dolichyl-phosphate-D-mannose + em2emgacpail heparan sulfate => dolichyl-phosphate + H+ + mem2emgacpail heparan sulfate  (endoplasmic reticulum)
   Genes: PIGZ

17. MAR08407
   glycophosphatidylinositol-(GPI)-anchored-protein-precursor + mem2emgacpail heparan sulfate => gpi_sig + mem2emgacpail_prot heparan sulfate  (endoplasmic reticulum)
   Genes: PIGS and PIGU and PIGT and PIGK and GPAA1

18. MAR08398
   em2emgacpail heparan sulfate + PE-LD pool => 1,2-diacylglycerol-LD-PE pool + gpi heparan sulfate  (endoplasmic reticulum)
   Genes: PIGF or PIGG

19. MAR08402
   em2emgacpail heparan sulfate + glycophosphatidylinositol-(GPI)-anchored-protein-precursor => em2emgacpail_prot heparan sulfate + gpi_sig  (endoplasmic reticulum)
   Genes: PIGS and PIGU and PIGT and PIGK and GPAA1 Closed in the default model.

20. MAR08403, EC 3.1.-.-
   em2emgacpail_prot heparan sulfate + H2O => dem2emgacpail_prot heparan sulfate + H+ + palmitate  (endoplasmic reticulum)
   Genes: PGAP1 Closed in the default model.

21. MAR08394, EC 2.7.-.-
   m3gacpail heparan sulfate + PE-LD pool => 1,2-diacylglycerol-LD-PE pool + m2emgacpail heparan sulfate  (endoplasmic reticulum)
   Genes: PIGN

22. MAR08389, EC 2.4.1.-
   dolichyl-phosphate-D-mannose + m2emgacpail heparan sulfate => dolichyl-phosphate + H+ + m3emgacpail heparan sulfate  (endoplasmic reticulum)
   Genes: PIGZ

23. MAR08401
   m3emgacpail heparan sulfate + PE-LD pool => 1,2-diacylglycerol-LD-PE pool + mem2emgacpail heparan sulfate  (endoplasmic reticulum)
   Genes: PIGF or PIGO or PIGG

24. MAR08396
   m2emgacpail heparan sulfate + PE-LD pool => 1,2-diacylglycerol-LD-PE pool + em2emgacpail heparan sulfate  (endoplasmic reticulum)
   Genes: PIGF or PIGO or PIGG

25. MAR08406
   glycophosphatidylinositol-(GPI)-anchored-protein-precursor + m3gacpail heparan sulfate => gpi_sig + m3gacpail_prot heparan sulfate  (endoplasmic reticulum)
   Genes: PIGS and PIGU and PIGT and PIGK and GPAA1 Closed in the default model.

26. MAR08392, EC 2.7.-.-
   m2gacpail heparan sulfate + PE-LD pool => 1,2-diacylglycerol-LD-PE pool + memgacpail heparan sulfate  (endoplasmic reticulum)
   Genes: PIGN Closed in the default model.

27. MAR08388, EC 2.4.1.-
   dolichyl-phosphate-D-mannose + memgacpail heparan sulfate => dolichyl-phosphate + H+ + m2emgacpail heparan sulfate  (endoplasmic reticulum)
   Genes: PIGB

28. MAR08391, EC 2.7.-.-
   mgacpail heparan sulfate + PE-LD pool => 1,2-diacylglycerol-LD-PE pool + emgacpail heparan sulfate  (endoplasmic reticulum)
   Genes: PIGN

29. MAR08387, EC 2.4.1.-
   dolichyl-phosphate-D-mannose + emgacpail heparan sulfate => dolichyl-phosphate + H+ + memgacpail heparan sulfate  (endoplasmic reticulum)
   Genes: PIGV

Genes: PIGQ, PIGH, PIGC, PIGA, HERC3, PYURF, PIGP, PIGY, PIGL, PIGW, PIGM, PIGX, PIGV, PIGB, PIGZ, PIGN, PIGF, PIGO, PIGG, PIGS, PIGU, PIGT, PIGK, GPAA1, PGAP1